Alternate Carbon Metabolism in an organism or community that the file does not name
Subsystem of SRR9220164.asm1 (Gibbons-Lab/2021_microbiome_course_data), a genome-scale metabolic model of an organism or community that the file does not name. It holds 208 reactions and 243 genes.
The model file names no subsystems; reactions are grouped by the subsystem or pathway that their identifiers have in BiGG, VMH, KEGG or MetaCyc, so a group may be only a fragment of its pathway.

1. S-Propane-1,2-diol facilitated transport (12PPDt)
   (S)-Propane-1,2-diol [extracellular space] ⇌ (S)-Propane-1,2-diol [cytosol]
   Genes: k141_6_29

2. Lacaldehyde reductase (S-propane-1,2-diol forming) (LCARS), EC 1.1.1.77
   H+ + L-Lactaldehyde + NADH ⇌ (S)-Propane-1,2-diol + NAD+  (cytosol)
   Genes: k141_236_15 or k141_258_77

3. 1,3-propanediol dehydrogenase (13PPDH2)
   3-Hydroxypropanal + H+ + NADPH ⇌ 1,3-Propanediol + NADP+  (cytosol)
   Genes: k141_141_23

4. 2-dehydro-D-gluconate reductase (NADH) (2DGLCNRx)
   2-Dehydro-D-gluconate + H+ + NADH → D-Gluconate + NAD+  (cytosol)
   Genes: k141_239_20

5. 5-keto-D-gluconate 5-reductase (5DKGR)
   D-Gluconate + NAD+ ⇌ 5-Dehydro-D-gluconate + H+ + NADH  (cytosol)
   Genes: k141_258_31 or k141_64_87

6. 5-dehydro-D-gluconate reductase (5DGLCNR), EC 1.1.1.69
   5-Dehydro-D-gluconate + H+ + NADPH → D-Gluconate + NADP+  (cytosol)
   Genes: k141_64_87

7. Gluconokinase (GNK), EC 2.7.1.12
   ATP + D-Gluconate → 6-Phospho-D-gluconate + ADP + H+  (cytosol)
   Genes: k141_111_97 or k141_64_89

8. Phosphogluconate phosphatase (GNP)
   6-Phospho-D-gluconate + H2O → D-Gluconate + Phosphate  (cytosol)
   Genes: k141_223_32 or k141_254_34

9. L-idonate 5-dehydrogenase (IDOND), EC 1.1.1.264, 1.1.1.366
   5-Dehydro-D-gluconate + H+ + NADH ⇌ L-Idonate + NAD+  (cytosol)

10. 2-dehydro-D-gluconate reductase (NADPH) (2DGLCNRy), EC 1.1.1.215
   2-Dehydro-D-gluconate + H+ + NADPH → D-Gluconate + NADP+  (cytosol)
   Genes: k141_239_20

11. 2hh24dd hydratase (2HH24DDH1)
   2-Hydroxyhepta-2-4-dienedioate + H2O → 2,4-Dihydroxyhept-2-enedioate  (cytosol)
   Genes: k141_236_9

12. 2,4-dihydroxyhept-2-ene-1,7-dioic acid aldolase (DHEDAA), EC 4.1.2.52
   2,4-Dihydroxyhept-2-enedioate → Pyruvate + Succinic semialdehyde  (cytosol)
   Genes: k141_119_60

13. 2-dehydro-3-deoxy-6-phosphogalactonate aldolase (DDPGALA), EC 4.1.2.21, 4.1.2.55
   2-Dehydro-3-deoxy-D-galactonate 6-phosphate ⇌ Glyceraldehyde 3-phosphate + Pyruvate  (cytosol)
   Genes: k141_232_16

14. Glyceraldehyde-3-phosphate phosphatase (GAPP)
   Glyceraldehyde 3-phosphate + H2O → D-Glyceraldehyde + Phosphate  (cytosol)
   Genes: k141_95_35

15. Alcohol dehydrogenase (glycerol) (ALCD19), EC 1.1.1.21, 1.1.1.72
   D-Glyceraldehyde + H+ + NADH ⇌ Glycerol + NAD+  (cytosol)
   Genes: k141_141_23 or k141_172_22 or k141_180_10 or k141_236_15 or k141_266_11 or k141_266_13 or k141_270_24 or k141_74_2

16. Glycerol dehydrogenase (GLYCDx), EC 1.1.1.6
   Glycerol + NAD+ → Dihydroxyacetone + H+ + NADH  (cytosol)
   Genes: k141_111_168 or k141_215_28 or k141_6_51

17. Dihydroxyacetone phosphotransferase (DHAPT), EC 2.7.1.121
   Dihydroxyacetone + Phosphoenolpyruvate → Dihydroxyacetone phosphate + Pyruvate  (cytosol)
   Genes: (k141_93_16 and k141_93_17) or (k141_280_14 and k141_93_16 and k141_93_17) or (k141_280_13 and k141_280_14 and k141_93_16 and k141_93_17 and k141_93_18)

18. Alkaline phosphatase (ALKP), EC 3.1.3.1, 3.1.3.2
   Dihydroxyacetone phosphate + H2O → Dihydroxyacetone + Phosphate  (cytosol)
   Genes: k141_236_35 or k141_254_34

19. L-fuculose 1-phosphate aldolase (FCLPA), EC 4.1.2.17
   L-Fuculose 1-phosphate ⇌ Dihydroxyacetone phosphate + L-Lactaldehyde  (cytosol)
   Genes: k141_258_76 or k141_40_6 or k141_64_47

20. Glycerol-3-phosphate dehydrogenase (NADP) (G3PD2), EC 1.1.1.94
   Glycerol 3-phosphate + NADP+ ⇌ Dihydroxyacetone phosphate + H+ + NADPH  (cytosol)
   Genes: k141_297_55

21. Rhamnulose-1-phosphate aldolase (RMPA), EC 4.1.2.19
   L-Rhamnulose 1-phosphate ⇌ Dihydroxyacetone phosphate + L-Lactaldehyde  (cytosol)
   Genes: k141_6_3 or k141_6_5

22. Tagatose-bisphosphate aldolase (TGBPA), EC 4.1.2.40
   D-Tagatose 1,6-biphosphate ⇌ Dihydroxyacetone phosphate + Glyceraldehyde 3-phosphate  (cytosol)
   Genes: k141_81_41 or (k141_172_13 and k141_240_2) or (k141_172_13 and k141_81_34) or (k141_240_2 and k141_240_3) or (k141_81_34 and k141_81_41)

23. Lactaldehyde dehydrogenase (LCADi), EC 1.2.1.22
   H2O + L-Lactaldehyde + NAD+ → 2 H+ + L-Lactate + NADH  (cytosol)
   Genes: k141_126_12 or k141_266_13 or k141_286_51 or k141_5_9

24. Lacaldehyde reductase (S-propane-1,2-diol forming) (LCARSyi)
   H+ + L-Lactaldehyde + NADPH → (S)-Propane-1,2-diol + NADP+  (cytosol)
   Genes: k141_220_5

25. Methylisocitrate lyase (MCITL2), EC 4.1.3.30
   Methylisocitrate ⇌ Pyruvate + Succinate  (cytosol)
   Genes: k141_38_13

26. 3-oxoacid CoA-transferase (Succinyl-CoA: 3-methylbutanoate) (OCOAT2r)
   3-Methylbutanoic acid + Succinyl-CoA ⇌ Isovaleryl-CoA + Succinate  (cytosol)
   Genes: k141_108_4

27. 3-Methylbutanoyl-CoA:(acceptor) 2,3-oxidoreductase (MBCOAi), EC 1.3.8.4, 1.3.8.7, 1.3.99.10
   FAD + Isovaleryl-CoA ⇌ 3-Methylbut-2-enoyl-CoA + FADH2  (cytosol)
   Genes: k141_298_72

28. Propanoyl-CoA: succinate CoA-transferase (PPCSCT), EC 2.8.3.1
   Propanoyl-CoA + Succinate → Propionate (n-C3:0) + Succinyl-CoA  (cytosol)
   Genes: k141_108_4

29. Acetate-CoA ligase (ADP-forming) (ACCOAL), EC 6.2.1.13
   ATP + CoA + Propionate (n-C3:0) → ADP + Phosphate + Propanoyl-CoA  (cytosol)
   Genes: k141_40_135

30. 2-methylcitrate synthase (MCITS), EC 2.3.3.5
   H2O + Oxaloacetate + Propanoyl-CoA → 2-Methylcitrate + CoA + H+  (cytosol)
   Genes: k141_218_1

31. 2-methylcitrate dehydratase (MCITD), EC 4.2.1.79
   2-Methylcitrate → Cis-2-Methylaconitate + H2O  (cytosol)

32. 2-methylisocitrate dehydratase (MICITDr), EC 4.2.1.99
   Cis-2-Methylaconitate + H2O ⇌ Methylisocitrate  (cytosol)
   Genes: k141_245_19 or k141_286_22 or k141_94_23

33. Propanoyl-CoA:NADP+ 2-oxidoreductase (PCNO), EC 1.3.1.-, 1.3.1.84
   NADP+ + Propanoyl-CoA ⇌ H+ + NADPH + Propenoyl-CoA  (cytosol)
   Genes: k141_172_22

34. Phosphate acetyltransferase (PTA2), EC 2.3.1.222, 2.3.1.8
   Phosphate + Propanoyl-CoA → CoA + Propanoyl phosphate  (cytosol)
   Genes: k141_119_110 or k141_126_4 or k141_158_4

35. Propionate kinase (PPAKr), EC 2.7.2.15
   ADP + Propanoyl phosphate ⇌ ATP + Propionate (n-C3:0)  (cytosol)
   Genes: k141_119_109 or k141_126_9 or k141_81_20 or k141_95_202

36. Methylmalonyl-CoA mutase (MMM)
   Succinyl-CoA → (S)-Methylmalonyl-CoA  (cytosol)
   Genes: k141_108_7

37. Methylmalonyl-CoA decarboxylase (MMCD), EC 4.1.1.41, 4.1.1.9
   H+ + (S)-Methylmalonyl-CoA → CO2 + Propanoyl-CoA  (cytosol)
   Genes: k141_108_5

38. Methylmalonyl-CoA epimerase (MME), EC 5.1.99.1
   (R)-Methylmalonyl-CoA ⇌ (S)-Methylmalonyl-CoA  (cytosol)

39. Methylmalonyl-CoA mutase (MMM2), EC 5.4.99.2
   Succinyl-CoA → (R)-Methylmalonyl-CoA  (cytosol)
   Genes: k141_108_7

40. Glycerol kinase (GLYK), EC 2.7.1.30
   ATP + Glycerol → ADP + Glycerol 3-phosphate + H+  (cytosol)
   Genes: k141_258_73 or k141_64_89 or k141_6_28

41. Glycerol-3-phosphatase (G3PT), EC 3.1.3.2, 3.1.3.21
   Glycerol 3-phosphate + H2O → Glycerol + Phosphate  (cytosol)
   Genes: k141_119_106 or k141_267_29 or k141_94_76

42. 3-hydroxycinnamate hydroxylase (3HCINNMH), EC 1.14.13.127
   3-hydroxycinnamic acid + H+ + NADH + O2 → 2,3-dihydroxicinnamic acid + H2O + NAD+  (cytosol)
   Genes: k141_236_6

43. 2,3-dihydroxycinnamate 1,2-dioxygenase (DHCINDO), EC 1.13.11.16
   2,3-dihydroxicinnamic acid + O2 → H+ + 2-hydroxy-6-ketononatrienedioate  (cytosol)
   Genes: k141_236_7

44. 2-hydroxy-6-ketononotrienedioate hydrolase (HKNTDH), EC 3.7.1.14
   H2O + 2-hydroxy-6-ketononatrienedioate → Fumarate + H+ + 2-Oxopent-4-enoate  (cytosol)
   Genes: k141_236_8

45. 2-oxopent-4-enoate hydratase (OP4ENH), EC 4.2.1.80
   H2O + 2-Oxopent-4-enoate → 4-Hydroxy-2-oxopentanoate  (cytosol)
   Genes: k141_236_9

46. 4-hydroxy-2-oxopentanoate aldolase (HOPNTAL), EC 4.1.2.n4, 4.1.3.39
   4-Hydroxy-2-oxopentanoate → Acetaldehyde + Pyruvate  (cytosol)
   Genes: k141_236_11

47. Aldehyde dehydrogenase (acetaldehyde, NAD) (ALDD2x), EC 1.2.1.3, 1.2.1.5
   Acetaldehyde + H2O + NAD+ → Acetate + 2 H+ + NADH  (cytosol)
   Genes: k141_126_12 or k141_254_4 or k141_266_13 or k141_280_43 or k141_286_51 or k141_95_54

48. Aldehyde dehydrogenase (acetaldehyde, NADP) (ALDD2y), EC 1.2.1.-, 1.2.1.4, 1.2.1.5
   Acetaldehyde + H2O + NADP+ → Acetate + 2 H+ + NADPH  (cytosol)
   Genes: k141_126_12 or k141_141_17 or k141_141_23 or k141_220_5 or k141_266_13 or k141_274_15 or k141_286_51

49. 3-(3-hydroxy-phenyl)propionate hydroxylase (3HPPPNH), EC 1.14.13.127
   3-(3-hydroxy-phenyl)propionate + H+ + NADH + O2 → 3-(2,3-Dihydroxyphenyl)propanoate + H2O + NAD+  (cytosol)
   Genes: k141_236_6

50. 2,3-dihydroxypheylpropionate 1,2-dioxygenase (HPPPNDO), EC 1.13.11.16
   3-(2,3-Dihydroxyphenyl)propanoate + O2 → H+ + 2-Hydroxy-6-oxonona-2,4-diene-1,9-dioate  (cytosol)
   Genes: k141_236_7

51. 2-hydroxy-6-ketonona-2,4-dienedioic acid hydrolase (HKNDDH), EC 3.7.1.14
   H2O + 2-Hydroxy-6-oxonona-2,4-diene-1,9-dioate → H+ + 2-Oxopent-4-enoate + Succinate  (cytosol)
   Genes: k141_236_8

52. Alpha-amylase (AAMYL)
   1,4-alpha-D-glucan → Maltohexaose  (cytosol)
   Genes: k141_95_228

53. Amylomaltase (maltohexaose) (AMALT4), EC 2.4.1.25
   Maltose + Maltohexaose → D-Glucose + Maltoheptaose  (cytosol)
   Genes: k141_111_74

54. Xylose isomerase (XYLI2), EC 5.3.1.5
   D-Glucose ⇌ D-Fructose  (cytosol)
   Genes: k141_239_34

55. Hexokinase (D-fructose:ATP) (HEX7), EC 2.7.1.1, 2.7.1.4
   ATP + D-Fructose → ADP + D-Fructose 6-phosphate + H+  (cytosol)
   Genes: k141_172_17 or k141_236_46 or k141_299_6 or k141_95_80

56. Allulose 6-phosphate epimerase (ALLULPE), EC 5.1.3.-
   Allulose 6-phosphate ⇌ D-Fructose 6-phosphate  (cytosol)
   Genes: k141_40_116

57. D-fructose 6-phosphate phosphatase (F6PP)
   D-Fructose 6-phosphate + H2O → D-Fructose + Phosphate  (cytosol)
   Genes: k141_119_106 or k141_232_12 or k141_254_34 or k141_88_58 or k141_94_76

58. Mannitol-1-phosphate 5-dehydrogenase (M1PD), EC 1.1.1.17
   D-Mannitol 1-phosphate + NAD+ ⇌ D-Fructose 6-phosphate + H+ + NADH  (cytosol)
   Genes: k141_266_4

59. Mannose-6-phosphate isomerase (MAN6PI), EC 5.3.1.8
   D-Mannose 6-phosphate ⇌ D-Fructose 6-phosphate  (cytosol)
   Genes: k141_201_43 or k141_67_2

60. Sorbitol-6-phosphate dehydrogenase (SBTPD), EC 1.1.1.140
   NAD+ + D-Sorbitol 6-phosphate ⇌ D-Fructose 6-phosphate + H+ + NADH  (cytosol)
   Genes: k141_64_11

61. Maltodextrin glucosidase (maltoheptaose) (MLTG5), EC 3.2.1.20
   H2O + Maltoheptaose → D-Glucose + Maltohexaose  (cytosol)
   Genes: k141_219_12 or k141_242_13 or k141_94_72

62. Maltodextrin glucosidase (maltohexaose) (MLTG4), EC 3.2.1.20
   H2O + Maltohexaose → D-Glucose + Maltopentaose  (cytosol)
   Genes: k141_219_12 or k141_242_13 or k141_94_72

63. Amylomaltase (maltopentaose) (AMALT3), EC 2.4.1.25
   Maltose + Maltopentaose → D-Glucose + Maltohexaose  (cytosol)
   Genes: k141_111_74

64. Maltodextrin phosphorylase (maltohexaose) (MLTP2), EC 2.4.1.1
   Maltohexaose + Phosphate ⇌ D-Glucose 1-phosphate + Maltopentaose  (cytosol)
   Genes: k141_111_75

65. Maltodextrin phosphorylase (maltopentaose) (MLTP1), EC 2.4.1.1
   Maltopentaose + Phosphate ⇌ D-Glucose 1-phosphate + Maltotetraose  (cytosol)
   Genes: k141_111_75

66. Maltodextrin phosphorylase (maltoheptaose) (MLTP3), EC 2.4.1.1
   Maltoheptaose + Phosphate ⇌ D-Glucose 1-phosphate + Maltohexaose  (cytosol)
   Genes: k141_111_75

67. Phosphoglucomutase (PGMT), EC 5.4.2.2, 5.4.2.5, 5.4.2.8
   D-Glucose 1-phosphate ⇌ D-Glucose 6-phosphate  (cytosol)
   Genes: k141_111_169 or k141_201_44 or k141_254_34 or k141_267_42 or k141_286_63 or k141_297_51 or k141_72_47

68. Alpha,alpha-trehalose-phosphate synthase (UDP-forming) (TRE6PS), EC 2.4.1.15
   D-Glucose 6-phosphate + UDPglucose → H+ + Alpha,alpha'-Trehalose 6-phosphate + UDP  (cytosol)
   Genes: k141_95_201

69. Trehalose-6-phosphate hydrolase (TRE6PH), EC 3.2.1.122, 3.2.1.93
   H2O + Alpha,alpha'-Trehalose 6-phosphate → D-Glucose 6-phosphate + D-Glucose  (cytosol)
   Genes: k141_219_12

70. Trehalose-phosphatase (TRE6PP), EC 3.1.3.12
   H2O + Alpha,alpha'-Trehalose 6-phosphate → Phosphate + Trehalose  (cytosol)
   Genes: k141_286_62 or k141_81_20 or k141_95_201 or k141_95_202

71. Maltose trehalose isomerase (MTI), EC 5.4.99.16
   Trehalose ⇌ Maltose  (cytosol)
   Genes: k141_219_12 or k141_266_34

72. Amylomaltase (maltotriose) (AMALT1), EC 2.4.1.25
   Maltose + Maltotriose → D-Glucose + Maltotetraose  (cytosol)
   Genes: k141_111_74

73. Amylomaltase (maltotetraose) (AMALT2), EC 2.4.1.25
   Maltose + Maltotetraose → D-Glucose + Maltopentaose  (cytosol)
   Genes: k141_111_74

74. Maltodextrin glucosidase (maltopentaose) (MLTG3), EC 3.2.1.20, 3.2.1.74
   H2O + Maltopentaose → D-Glucose + Maltotetraose  (cytosol)
   Genes: k141_219_12 or k141_242_13 or k141_94_72

75. Maltodextrin glucosidase (maltotetraose) (MLTG2)
   H2O + Maltotetraose → D-Glucose + Maltotriose  (cytosol)
   Genes: k141_219_12 or k141_242_13 or k141_94_72

76. Maltodextrin glucosidase (maltotriose) (MLTG1), EC 3.2.1.20
   H2O + Maltotriose → D-Glucose + Maltose  (cytosol)
   Genes: k141_219_12 or k141_242_13 or k141_94_72

77. Alpha,alpha-trehalase (TREH), EC 3.2.1.28
   H2O + Trehalose → 2 D-Glucose  (cytosol)
   Genes: k141_131_3 or k141_93_19

78. TREP
   Phosphate + Trehalose → D-Glucose 1-phosphate + D-Glucose  (cytosol)
   Genes: k141_286_62

79. UDPglucose--hexose-1-phosphate uridylyltransferase (UGLT), EC 2.7.7.12
   Alpha-D-Galactose 1-phosphate + UDPglucose ⇌ D-Glucose 1-phosphate + UDPgalactose  (cytosol)
   Genes: k141_94_9

80. UDPglucose 4-epimerase (UDPG4E), EC 5.1.3.2
   UDPglucose ⇌ UDPgalactose  (cytosol)
   Genes: k141_201_51 or k141_297_45 or k141_94_10

81. Alpha-amylase (periplasm) (AAMYLpp)
   1,4-alpha-D-glucan → Maltohexaose  (periplasm)
   Genes: k141_266_34

82. Arbutin 6-phosphate glucohydrolase (AB6PGH), EC 3.2.1.86
   Arbutin 6-phosphate + H2O → D-Glucose 6-phosphate + Hydroquinone  (cytosol)
   Genes: k141_108_24 or k141_128_24 or k141_64_22 or k141_95_42 or (k141_108_24 and k141_95_42)

83. N-acetylmuramate 6-phosphate hydrolase (ACM6PH), EC 4.2.1.126
   N-acetylmuramate 6-phosphate + H2O → N-Acetyl-D-glucosamine 6-phosphate + D-Lactate  (cytosol)
   Genes: k141_280_25

84. N-acetylglucosamine-6-phosphate deacetylase (AGDC), EC 3.5.1.25
   N-Acetyl-D-glucosamine 6-phosphate + H2O → Acetate + D-Glucosamine 6-phosphate  (cytosol)
   Genes: k141_267_31 or k141_81_39

85. Glucosamine-6-phosphate deaminase (G6PDA), EC 3.5.99.6
   D-Glucosamine 6-phosphate + H2O → D-Fructose 6-phosphate + Ammonium  (cytosol)
   Genes: k141_267_32 or k141_72_76

86. N-acetylmannosamine 6-phosphate epimerase (AMANAPEr), EC 5.1.3.9
   N-Acetyl-D-mannosamine 6-phosphate ⇌ N-Acetyl-D-glucosamine 6-phosphate  (cytosol)
   Genes: k141_72_5

87. N-Acetylneuraminate lyase (ACNML), EC 4.1.3.3
   N-Acetylneuraminate → N-Acetyl-D-mannosamine + Pyruvate  (cytosol)
   Genes: k141_72_3

88. N-acetyl-D-mannosamine kinase (AMANK), EC 2.7.1.60
   N-Acetyl-D-mannosamine + ATP → N-Acetyl-D-mannosamine 6-phosphate + ADP + H+  (cytosol)
   Genes: k141_72_6

89. Adenosine hydrolase (ADNUC), EC 3.2.2.1, 3.2.2.7, 3.2.2.8
   Adenosine + H2O → Adenine + D-Ribose  (cytosol)
   Genes: k141_267_15 or k141_298_81

90. Ribokinase (RBK), EC 2.7.1.15
   ATP + D-Ribose → ADP + H+ + Alpha-D-Ribose 5-phosphate  (cytosol)
   Genes: k141_238_26 or k141_73_6

91. Phosphopentomutase (PPM), EC 5.4.2.2, 5.4.2.7
   Alpha-D-Ribose 1-phosphate ⇌ Alpha-D-Ribose 5-phosphate  (cytosol)
   Genes: k141_111_37 or k141_152_29 or k141_201_44 or k141_72_47

92. Ribose 5-phosphate phosphatase (R5PP)
   H2O + Alpha-D-Ribose 5-phosphate → Phosphate + D-Ribose  (cytosol)
   Genes: k141_119_106 or k141_232_12 or k141_254_34 or k141_267_29 or k141_94_76

93. Alcohol dehydrogenase (butanol) (ALCD4), EC 1.1.1.-
   Butanol + NAD+ ⇌ Butanal + H+ + NADH  (cytosol)
   Genes: k141_266_11 or k141_74_2

94. Aldehyde dehydrogenase (butanal, NAD) (ALDD4)
   Butanal + H2O + NAD+ → Butyrate (n-C4:0) + 2 H+ + NADH  (cytosol)
   Genes: k141_286_51

95. Acetyl-CoA:butyrate-CoA transferase (BUTCT), EC 2.8.3.8
   Acetyl-CoA + Butyrate (n-C4:0) → Acetate + Butanoyl-CoA  (cytosol)
   Genes: k141_119_31 and k141_119_32

96. Aldehyde dehydrogenase (phenylacetaldehyde, NAD) (ALDD19xr), EC 1.2.1.39, 1.2.1.5
   H2O + NAD+ + Phenylacetaldehyde ⇌ 2 H+ + NADH + Phenylacetic acid  (cytosol)
   Genes: k141_126_12 or k141_266_13 or k141_286_51 or k141_5_33

97. Aldehyde dehydrogenase (propanal, NADP) (ALDD3y)
   H2O + NADP+ + Propanal → 2 H+ + NADPH + Propionate (n-C3:0)  (cytosol)
   Genes: k141_141_23 or k141_220_5 or k141_266_13

98. Allose kinase (ALLK), EC 2.7.1.55
   D-Allose + ATP → ADP + D-Allose 6-phosphate + H+  (cytosol)
   Genes: k141_40_117

99. Allose 6-phosphate isomerase (ALLPI), EC 5.3.1.6
   D-Allose 6-phosphate ⇌ Allulose 6-phosphate  (cytosol)
   Genes: k141_40_110

100. Allantoate amidohydrolase (ALLTAMH), EC 3.5.3.9
   Allantoate + 2 H2O + 2 H+ → CO2 + 2 Ammonium + (-)-Ureidoglycolate  (cytosol)
   Genes: k141_98_17 or k141_98_18

101. Altronate hydrolase (ALTRH), EC 4.2.1.7
   D-Altronate → 2-Dehydro-3-deoxy-D-gluconate + H2O  (cytosol)
   Genes: k141_259_7

102. 2-dehydro-3-deoxygluconokinase (DDGLK), EC 2.7.1.178, 2.7.1.45
   2-Dehydro-3-deoxy-D-gluconate + ATP → 2-Dehydro-3-deoxy-D-gluconate 6-phosphate + ADP + H+  (cytosol)
   Genes: k141_228_3 or k141_299_6 or k141_73_6

103. L-fucose isomerase (ARABDI), EC 5.3.1.3
   D Arabinose ⇌ D-Ribulose  (cytosol)
   Genes: k141_258_74

104. L-arabinose isomerase (ARAI), EC 5.3.1.4, 5.3.1.5
   L-Arabinose ⇌ L-Ribulose  (cytosol)
   Genes: k141_298_49

105. L-ribulokinase (L-ribulose) (RBK_L1), EC 2.7.1.16
   ATP + L-Ribulose → ADP + H+ + L-Ribulose 5-phosphate  (cytosol)
   Genes: k141_258_73 or k141_298_48

106. L-ribulose-phosphate 4-epimerase (RBP4E), EC 5.1.3.4
   L-Ribulose 5-phosphate ⇌ D-Xylulose 5-phosphate  (cytosol)
   Genes: k141_111_43 or k141_266_22 or k141_298_50 or k141_40_6

107. L-ascorbate 6-phosphate lactonase (ASCBPL), EC 3.1.1.-
   L-ascorbate-6-phosphate + H2O → 3-keto-L-gulonate-6-phosphate + H+  (cytosol)
   Genes: k141_40_12

108. 3-keto-L-gulonate 6-phosphate decarboxylase (KG6PDC), EC 4.1.1.85
   3-keto-L-gulonate-6-phosphate + H+ → CO2 + L-Xylulose 5-phosphate  (cytosol)
   Genes: k141_266_24 or k141_40_8

109. L-xylulose 5-phosphate 3-epimerase (X5PL3E), EC 5.-.-.-, 5.1.3.22
   L-Xylulose 5-phosphate → L-Ribulose 5-phosphate  (cytosol)
   Genes: k141_266_23 or k141_40_7

110. 6-phospho-beta-glucosidase (BGLA1)
   6-Phospho-beta-D-glucosyl-(1,4)-D-glucose + H2O → D-Glucose 6-phosphate + D-Glucose  (cytosol)
   Genes: k141_108_24 or k141_128_24 or k141_64_22 or k141_95_42

111. 3,5-cyclic-nucleotide phosphodiesterase (CDGUNPD)
   Cyclic diguanosine monophosphate + H2O → 5-Phosphoguanylyl(3->5)guanosine + H+  (cytosol)
   Genes: k141_119_30 or k141_147_13 or k141_158_46 or k141_180_21 or k141_201_11 or k141_286_32 or k141_299_5 or k141_299_9 or k141_95_138

112. Cinnamate dioxygenase (CINNDO), EC 1.14.12.19
   Trans-Cinnamate + H+ + NADH + O2 → Cis-3-(3-carboxyethenyl)-3,5-cyclohexadiene-1,2-diol + NAD+  (cytosol)
   Genes: k141_270_17 and k141_270_18 and k141_270_19 and k141_270_21

113. 2,3-dihydroxycinnamate dehydrogenase (DHCIND), EC 1.3.1.87
   Cis-3-(3-carboxyethenyl)-3,5-cyclohexadiene-1,2-diol + NAD+ → 2,3-dihydroxicinnamic acid + H+ + NADH  (cytosol)
   Genes: k141_270_20

114. Cytidine hydrolase (CYTDH), EC 3.2.2.3, 3.2.2.8
   Cytidine + H2O → Cytosine + D-Ribose  (cytosol)
   Genes: k141_229_30 or k141_267_15 or k141_298_81

115. 2,3-diaminopropionate amonnia lyase (DAPAL), EC 4.3.1.15
   2,3-diaminopropionate + H2O + H+ → 2 Ammonium + Pyruvate  (cytosol)

116. Diacetylchitobiose-6-phosphate hydrolase (DC6PH)
   Diacetylchitobiose-6-phosphate + H2O → N-Acetyl-D-glucosamine 6-phosphate + N-Acetyl-D-glucosamine  (cytosol)
   Genes: k141_95_42

117. 2,5-diketo-D-gluconate reductase (DKGLCNR1)
   2,5-diketo-D-gluconate + H+ + NADPH → 2-Dehydro-L-gulonate + NADP+  (cytosol)
   Genes: k141_141_24 or k141_227_91

118. 2-Dehydro-L-gulonate reductase to gluconate (NADH) (2DGULRGx)
   2-Dehydro-L-gulonate + H+ + NADH → D-Gluconate + NAD+  (cytosol)
   Genes: k141_239_20

119. 2-Dehydro-L-gulonate reductase to gluconate (NADPH) (2DGULRGy)
   2-Dehydro-L-gulonate + H+ + NADPH → D-Gluconate + NADP+  (cytosol)
   Genes: k141_239_20

120. 2-dehydro-L-gulonate reductase (NADH) (2DGULRx)
   2-Dehydro-L-gulonate + H+ + NADH → L-Idonate + NAD+  (cytosol)
   Genes: k141_239_20

121. 2-dehydro-L-gulonate reductase (NADPH) (2DGULRy)
   2-Dehydro-L-gulonate + H+ + NADPH → L-Idonate + NADP+  (cytosol)
   Genes: k141_239_20

122. 2,5-diketo-D-gluconate reductase (NADH) (DKGLCNR2x)
   2,5-diketo-D-gluconate + H+ + NADH → 5-Dehydro-D-gluconate + NAD+  (cytosol)
   Genes: k141_239_20

123. 2,5-diketo-D-gluconate reductase (NADPH) (DKGLCNR2y), EC 1.1.1.215
   2,5-diketo-D-gluconate + H+ + NADPH → 5-Dehydro-D-gluconate + NADP+  (cytosol)
   Genes: k141_239_20

124. Deoxyribokinase (DRBK), EC 2.7.1.15
   ATP + Deoxyribose → 2-Deoxy-D-ribose 5-phosphate + ADP + H+  (cytosol)
   Genes: k141_238_26 or k141_73_6

125. Deoxyribose-phosphate aldolase (DRPA), EC 4.1.2.4
   2-Deoxy-D-ribose 5-phosphate → Acetaldehyde + Glyceraldehyde 3-phosphate  (cytosol)
   Genes: k141_152_31

126. Phosphopentomutase 2 (deoxyribose) (PPM2), EC 5.4.2.7
   2-Deoxy-D-ribose 1-phosphate ⇌ 2-Deoxy-D-ribose 5-phosphate  (cytosol)
   Genes: k141_152_29

127. D(-)-tartrate dehydratase (DTARTD), EC 4.2.1.81
   D-tartrate → H2O + Oxaloacetate  (cytosol)
   Genes: k141_40_79 or k141_64_79 or k141_67_1

128. D-fructose 1-phosphate phosphatase (F1PP)
   D-Fructose 1-phosphate + H2O → D-Fructose + Phosphate  (cytosol)
   Genes: k141_119_106 or k141_232_12 or k141_254_34 or k141_94_76

129. L-fucose isomerase (FCI), EC 5.3.1.3
   L-Fucose ⇌ L-fuculose  (cytosol)
   Genes: k141_258_74

130. L-fuculokinase (FCLK), EC 2.7.1.51
   ATP + L-fuculose → ADP + L-Fuculose 1-phosphate + H+  (cytosol)
   Genes: k141_258_73

131. Beta-fructofuranosidase (FFSD), EC 3.2.1.26
   H2O + Sucrose 6-phosphate → D-Fructose + D-Glucose 6-phosphate  (cytosol)

132. Fructose-1-phosphate kinase (FRUK), EC 2.7.1.56
   ATP + D-Fructose 1-phosphate → ADP + D-Fructose 1,6-bisphosphate + H+  (cytosol)
   Genes: k141_147_22

133. Glycerol-2-phosphate phosphatase (G2PP), EC 3.1.3.19
   Glycerol 2-phosphate + H2O → Glycerol + Phosphate  (cytosol)
   Genes: k141_270_12

134. Glycerol 2-phosphate phosphatase (periplasmic) (G2PPpp), EC 3.1.3.19
   Glycerol 2-phosphate + H2O → Glycerol + Phosphate  (periplasm)
   Genes: k141_236_35 or k141_79_17

135. Galactarate dehydratase (GALCTD), EC 4.2.1.42
   D-Galactarate → 5-Dehydro-4-deoxy-D-glucarate + H2O  (cytosol)
   Genes: k141_6_66 or k141_81_30

136. 5-dehydro-4-deoxyglucarate aldolase (GLCRAL), EC 4.1.2.20
   5-Dehydro-4-deoxy-D-glucarate → 2-Hydroxy-3-oxopropanoate + Pyruvate  (cytosol)
   Genes: k141_81_28

137. Hydroxypyruvate isomerase (HPYRI), EC 5.3.1.22
   Hydroxypyruvate ⇌ 2-Hydroxy-3-oxopropanoate  (cytosol)
   Genes: k141_274_6 or k141_64_48

138. Tartronate semialdehyde reductase (TRSARr), EC 1.1.1.60
   2-Hydroxy-3-oxopropanoate + H+ + NADH ⇌ (R)-Glycerate + NAD+  (cytosol)
   Genes: k141_274_5 or k141_81_27

139. L-galactonate oxidoreductase (GALCTLO), EC 1.1.1.
   L-Galactonate + NAD+ → H+ + NADH + D-Tagaturonate  (cytosol)
   Genes: k141_152_54

140. Glucuronate isomerase (D-galacturonate) (GUI2), EC 5.3.1.12
   D-Galacturonate ⇌ D-Tagaturonate  (cytosol)
   Genes: k141_259_6

141. Tagaturonate reductase (TAGURr), EC 1.1.1.58
   D-Altronate + NAD+ ⇌ H+ + NADH + D-Tagaturonate  (cytosol)
   Genes: k141_128_12

142. Galactonate dehydratase (GALCTND), EC 4.2.1.140, 4.2.1.6
   D-Galactonate → 2-Dehydro-3-deoxy-D-galactonate + H2O  (cytosol)
   Genes: k141_232_17

143. 2-dehydro-3-deoxygalactonokinase (DDGALK), EC 2.7.1.178, 2.7.1.58
   2-Dehydro-3-deoxy-D-galactonate + ATP → 2-Dehydro-3-deoxy-D-galactonate 6-phosphate + ADP + H+  (cytosol)
   Genes: k141_232_15

144. Aldose-1-epimerase (GALM2pp), EC 5.1.3.3
   Beta D-Galactose → D-Galactose  (periplasm)
   Genes: k141_94_7

145. A-galactosidase (melibiose) (GALS3), EC 3.2.1.22
   H2O + Melibiose → D-Galactose + D-Glucose  (cytosol)
   Genes: k141_242_13 or k141_40_81 or k141_94_72

146. Galactokinase (GALKr), EC 2.7.1.6
   ATP + D-Galactose ⇌ ADP + Alpha-D-Galactose 1-phosphate + H+  (cytosol)
   Genes: k141_201_47 or k141_94_8

147. Glucarate dehydratase (GLCRD), EC 4.2.1.40
   D-Glucarate → 5-Dehydro-4-deoxy-D-glucarate + H2O  (cytosol)
   Genes: k141_258_88 or k141_258_89

148. Galactitol-1-phosphate dehydrogenase (GLTPD), EC 1.1.1.251
   Galactitol 1-phosphate + NAD+ ⇌ H+ + NADH + D-Tagatose 6-phosphate  (cytosol)
   Genes: k141_143_32 or k141_201_3 or k141_297_47 or k141_79_22

149. Phosphofructokinase (PFK_2), EC 2.7.1.11, 2.7.1.144, 2.7.1.56
   ATP + D-Tagatose 6-phosphate → ADP + H+ + D-Tagatose 1,6-biphosphate  (cytosol)
   Genes: k141_240_2 or k141_6_18 or k141_95_31

150. Glycolate oxidase (GLYCTO2)
   Glycolate + Ubiquinone-8 → Glyoxylate + Ubiquinol-8  (cytosol)
   Genes: k141_37_46 or (k141_37_44 and k141_37_45 and k141_37_46)

151. Glycolate oxidase (GLYCTO3)
   Glycolate + Menaquinone 8 → Glyoxylate + Menaquinol 8  (cytosol)
   Genes: k141_37_46 or (k141_37_44 and k141_37_45 and k141_37_46)

152. Glycolate oxidase (GLYCTO4)
   2-Demethylmenaquinone 8 + Glycolate → 2-Demethylmenaquinol 8 + Glyoxylate  (cytosol)
   Genes: k141_37_46 or (k141_37_44 and k141_37_45 and k141_37_46)

153. 3-phosphohydroxypyruvate phosphatase (HPYRP)
   3-Phosphohydroxypyruvate + H2O → Hydroxypyruvate + Phosphate  (cytosol)
   Genes: k141_95_120

154. Hydroxypyruvate reductase (NADH) (HPYRRx), EC 1.1.1.26, 1.1.1.29, 1.1.1.81
   H+ + Hydroxypyruvate + NADH → (R)-Glycerate + NAD+  (cytosol)
   Genes: k141_108_14 or k141_237_111 or k141_239_20 or k141_252_4 or k141_258_62

155. Hydroxypyruvate reductase (NADPH) (HPYRRy), EC 1.1.1.79, 1.1.1.81
   H+ + Hydroxypyruvate + NADPH → (R)-Glycerate + NADP+  (cytosol)
   Genes: k141_108_14 or k141_237_111 or k141_239_20

156. Myo-Inositol:oxygen oxidoreductase (INOSTO), EC 1.13.99.1
   Myo-Inositol + O2 ⇌ D-Glucuronate + H2O + H+  (cytosol)
   Genes: k141_111_154

157. Glucuronate isomerase (D-glucuronate) (GUI1), EC 5.3.1.12
   D-Glucuronate ⇌ D-Fructuronate  (cytosol)
   Genes: k141_259_6

158. Mannonate oxidoreductase (MANAO), EC 1.1.1.57
   D-Mannonate + NAD+ ⇌ D-Fructuronate + H+ + NADH  (cytosol)
   Genes: k141_128_39 or k141_14_13

159. B-galactosidase (LACZ), EC 3.2.1.108, 3.2.1.23
   H2O + Lactose → D-Galactose + D-Glucose  (cytosol)
   Genes: k141_236_3 or k141_56_3 or k141_60_17

160. B-galactosidase (LACZpp), EC 3.2.1.108, 3.2.1.23
   H2O + Lactose → D-Galactose + D-Glucose  (periplasm)
   Genes: k141_60_17

161. Lyxose isomerase (LYXI), EC 5.3.1.-
   L-Lyxose → L-Xylulose  (cytosol)
   Genes: k141_6_4

162. L-xylulokinase (XYLK2), EC 2.7.1.53
   ATP + L-Xylulose → ADP + H+ + L-Xylulose 5-phosphate  (cytosol)
   Genes: k141_266_25 or k141_298_48

163. Malate decarboxylating oxidoreductase (decarboxylating) (MALDDH), EC 1.1.1.83
   D-Malate + NAD+ → CO2 + NADH + Pyruvate  (cytosol)
   Genes: k141_95_107

164. 2-O-alpha-mannosyl-6-phosphate-D-glycerate hydrolase (MANPGH), EC 3.2.1.170
   H2O + 2(alpha-D-Mannosyl-6-phosphate)-D-glycerate → (R)-Glycerate + D-Mannose 6-phosphate  (cytosol)

165. Mannose 6-phosphate phosphatase (MN6PP)
   H2O + D-Mannose 6-phosphate → D-Mannose + Phosphate  (cytosol)
   Genes: k141_232_12 or k141_88_58 or k141_94_76 or k141_95_35

166. Hexokinase (D-mannose:ATP) (HEX4), EC 2.7.1.1, 2.7.1.7
   ATP + D-Mannose → ADP + H+ + D-Mannose 6-phosphate  (cytosol)
   Genes: k141_236_46 or k141_237_25

167. Phosphomannomutase (PMANM), EC 5.4.2.8
   D-Mannose 1-phosphate ⇌ D-Mannose 6-phosphate  (cytosol)
   Genes: k141_201_44 or k141_72_47

168. 1-O-Methyl-Beta-D-glucuronidase (METGLCUR)
   H2O + 1-O-methyl-Beta-D-glucuronate → D-Glucuronate + Methanol  (cytosol)
   Genes: k141_249_81

169. Alcohol dehydrogenase (methanol) (ALCD1), EC 1.1.1.244
   Methanol + NAD+ ⇌ Formaldehyde + H+ + NADH  (cytosol)
   Genes: k141_236_15 or k141_266_11 or k141_95_40

170. D-mannonate hydrolyase (MNNH), EC 4.2.1.8
   D-Mannonate → 2-Dehydro-3-deoxy-D-gluconate + H2O  (cytosol)
   Genes: k141_14_12

171. 2-Oxobutanoate formate lyase (OBTFL), EC 2.3.1.54
   2-Oxobutanoate + CoA → Formate + Propanoyl-CoA  (cytosol)
   Genes: k141_126_15 or k141_270_60 or k141_45_6 or (k141_126_15 and k141_126_16) or (k141_126_16 and k141_6_56) or (k141_45_6 and k141_45_7) or (k141_45_7 and k141_81_19) or (k141_270_60 and k141_45_6 and k141_45_7)

172. Formyl-CoA Transferase (FORCT), EC 2.8.3.16
   Formyl-CoA(4-) + Oxalate ⇌ Formate + Oxalyl-CoA  (cytosol)
   Genes: k141_185_2

173. Oxalyl-CoA decarboxylase (OXCDC), EC 4.1.1.8
   H+ + Oxalyl-CoA → CO2 + Formyl-CoA(4-)  (cytosol)
   Genes: k141_185_3

174. Ring 1,2-phenylacetyl-CoA epoxidase (NADPH) (PACCOAE)
   H+ + NADPH + O2 + Phenylacetyl-CoA → H2O + NADP+ + Ring 1,2-epoxyphenylacetyl-CoA  (cytosol)
   Genes: k141_94_129

175. Ring 1,2-epoxyphenylacetyl-CoA isomerase (oxepin-CoA forming) (REPHACCOAI)
   Ring 1,2-epoxyphenylacetyl-CoA ⇌ 2-oxepin-2(3H)-ylideneacetyl-CoA  (cytosol)
   Genes: k141_119_78

176. Oxepin-CoA hydrolase/ 3-oxo-5,6-dehydrosuberyl-CoA semialdehyde dehydrogenase (NADP+) (OXCOAHDH)
   2-oxepin-2(3H)-ylideneacetyl-CoA + 2 H2O + NADP+ → 3-oxo-5,6-dehydrosuberyl-CoA + 2 H+ + NADPH  (cytosol)

177. 3-oxo-5,6-dehydrosuberyl-CoA thiolase (OXDHCOAT), EC 2.3.1.223
   3-oxo-5,6-dehydrosuberyl-CoA + CoA → 2,3-dehydroadipyl-CoA + Acetyl-CoA  (cytosol)
   Genes: k141_88_90 or (k141_119_78 and k141_88_90)

178. 2,3-dehydroadipyl-CoA hydratase (DHACOAH), EC 4.2.1.17
   2,3-dehydroadipyl-CoA + H2O ⇌ (3S)-3-Hydroxyadipyl-CoA  (cytosol)
   Genes: k141_119_157 or k141_298_75 or k141_88_91

179. Acetyl-CoA:acetoacetyl-CoA transferase (ACACCT), EC 2.8.3.8, 2.8.3.9
   Acetoacetate + Acetyl-CoA → Acetoacetyl-CoA + Acetate  (cytosol)
   Genes: k141_249_2 or (k141_119_31 and k141_119_32)

180. Acetyl-CoA:hexanoate-CoA transferase (HXCT), EC 2.8.3.8
   Acetyl-CoA + Hexanoate (n-C6:0) → Acetate + Hexanoyl-CoA (n-C6:0CoA)  (cytosol)
   Genes: k141_119_31 and k141_119_32

181. Phytase (periplasm) (PHYTSpp)
   6 H2O + Myo-Inositol hexakisphosphate → Myo-Inositol + 6 Phosphate  (periplasm)
   Genes: k141_237_145

182. Propane-1,2-diol:NADP+ 1-oxidoreductase (PPDOy), EC 1.1.1
   H+ + D-Lactaldehyde + NADPH → (R)-Propane-1,2-diol + NADP+  (cytosol)
   Genes: k141_141_24 or k141_220_5

183. Phenylpropanoate Dioxygenase (PPPNDO), EC 1.14.12.19
   H+ + NADH + O2 + Phenylpropanoate → Cis-3-(3-carboxyethyl)-3,5-cyclohexadiene-1,2-diol + NAD+  (cytosol)
   Genes: k141_270_17 and k141_270_18 and k141_270_19 and k141_270_21

184. 2,3-dihydroxyphenylpropionate dehydrogenase (DHPPD), EC 1.3.1.87
   Cis-3-(3-carboxyethyl)-3,5-cyclohexadiene-1,2-diol + NAD+ → 3-(2,3-Dihydroxyphenyl)propanoate + H+ + NADH  (cytosol)
   Genes: k141_270_20

185. Ribose 5-phosphate phosphatase (R5PPpp)
   H2O + Alpha-D-Ribose 5-phosphate → Phosphate + D-Ribose  (periplasm)
   Genes: k141_236_35 or k141_79_17

186. L-rhamnose isomerase (RMI), EC 5.3.1.14
   L-Rhamnose ⇌ L-Rhamnulose  (cytosol)
   Genes: k141_6_4

187. Rhamnulokinase (RMK), EC 2.7.1.5
   ATP + L-Rhamnulose → ADP + H+ + L-Rhamnulose 1-phosphate  (cytosol)
   Genes: k141_6_5

188. Ribulose-5-Phosphate Phosphatase (RU5PP)
   H2O + D-Ribulose 5-phosphate → Phosphate + D-Ribulose  (cytosol)
   Genes: k141_119_106

189. Sucrose hydrolyzing enzyme (SUCR), EC 2.4.1.10, 2.4.1.4, 2.4.1.9, 3.2.1.10, 3.2.1.20, 3.2.1.26, 3.2.1.48
   H2O + Sucrose → D-Fructose + D-Glucose  (cytosol)
   Genes: k141_219_12

190. D Tagatose 1 phosphate kinase (TAG1PK)
   ATP + D-Tagatose-1-phosphate → ADP + 3 H+ + D-Tagatose 1,6-biphosphate  (cytosol)
   Genes: k141_95_31

191. L(+)-tartrate dehydratase (TARTD), EC 4.2.1.32
   L-tartrate → H2O + Oxaloacetate  (cytosol)
   Genes: k141_56_17 and k141_56_18

192. Taurine dioxygenase (TAUDO), EC 1.14.11.17
   2-Oxoglutarate + O2 + Taurine → Aminoacetaldehyde + CO2 + H+ + Sulfite + Succinate  (cytosol)
   Genes: k141_236_23

193. Alpha,alpha-trehalase (periplasm) (TREHpp), EC 3.2.1.28
   H2O + Trehalose → 2 D-Glucose  (periplasm)
   Genes: k141_93_19

194. UDP-N-acetyl-D-galactosamine pyrophosphohydrolase (periplasm) (UACGALPpp), EC 3.6.1.45
   H2O + UDP-N-acetyl-D-galactosamine → N-Acetyl-D-galactosamine 1-phosphate + 2 H+ + UMP  (periplasm)
   Genes: k141_246_3

195. N-acetyl-D-galactosamine 1-phosphatase (periplasm) (ACGAL1PPpp), EC 3.1.3.10
   N-Acetyl-D-galactosamine 1-phosphate + H2O → N-Acetyl-D-galactosamine + Phosphate  (periplasm)

196. UDP-N-acetyl-D-glucosamine pyrophosphohydrolase (periplasm) (UACGAMPpp), EC 3.6.1.45
   H2O + UDP-N-acetyl-D-glucosamine → N-Acetyl-D-glucosamine 1-phosphate + 2 H+ + UMP  (periplasm)
   Genes: k141_246_3

197. UDPgalactose pyrophosphohydrolase (UDPGALPpp), EC 3.6.1.45
   H2O + UDPgalactose → Alpha-D-Galactose 1-phosphate + 2 H+ + UMP  (periplasm)
   Genes: k141_246_3

198. D-galactose 1-phosphatase (GAL1PPpp), EC 3.1.3.94
   Alpha-D-Galactose 1-phosphate + H2O → D-Galactose + Phosphate  (periplasm)
   Genes: k141_237_132

199. UDPglucose pyrophosphohydrolase (UDPGPpp), EC 3.6.1.45, 3.6.1.8, 3.6.1.9
   H2O + UDPglucose → D-Glucose 1-phosphate + 2 H+ + UMP  (periplasm)
   Genes: k141_246_3

200. UDP-D-glucuronate pyrophosphohydrolase (periplasm) (UGLCURPpp)
   H2O + UDP-D-glucuronate → D-Glucuronate 1-phosphate + 2 H+ + UMP  (periplasm)
   Genes: k141_246_3

201. Uridine hydrolase (URIH), EC 3.2.2.3
   H2O + Uridine → D-Ribose + Uracil  (cytosol)
   Genes: k141_229_30 or k141_267_15 or k141_298_81

202. Acyl-CoA dehydrogenase (pentanoyl-CoA) (VCOAD)
   FAD + Pentanoyl-CoA ⇌ FADH2 + Pent-2-enoyl-CoA  (cytosol)
   Genes: k141_227_80 or k141_298_72

203. Xylose isomerase (XYLI1), EC 5.3.1.5
   D-Xylose ⇌ D-Xylulose  (cytosol)
   Genes: k141_239_34

204. Xylulokinase (XYLK), EC 2.7.1.17
   ATP + D-Xylulose → ADP + H+ + D-Xylulose 5-phosphate  (cytosol)
   Genes: k141_239_33 or k141_298_48

205. Gamma-glutamyl-gamma aminobutyric acid dehydrogenase (GGGABADr), EC 1.2.1.-
   Gamma-glutamyl-gamma-butyraldehyde + H2O + NADP+ ⇌ Gamma-glutamyl-gamma aminobutyric acid + 2 H+ + NADPH  (cytosol)
   Genes: k141_286_51

206. Gamma-glutamyl-gamma-aminobutyric acid hydrolase (GGGABAH), EC 3.5.1.94
   Gamma-glutamyl-gamma aminobutyric acid + H2O → 4-Aminobutanoate + L-Glutamate  (cytosol)
   Genes: k141_286_49

207. Gamma glutamyl putrescine synthase (GGPTRCS), EC 6.3.1.11
   ATP + L-Glutamate + Putrescine → ADP + Gamma-glutamyl-putrescine + H+ + Phosphate  (cytosol)
   Genes: k141_286_48

208. Gamma glutamyl putrescine oxidase (GGPTRCO)
   Gamma-glutamyl-putrescine + H2O + O2 → Gamma-glutamyl-gamma-butyraldehyde + Hydrogen peroxide + Ammonium  (cytosol)
   Genes: k141_286_52

Genes: k141_6_29, k141_141_23, k141_239_20, k141_236_9, k141_236_6, k141_64_87, k141_258_31, k141_95_228, k141_266_34, k141_108_24, k141_128_24, k141_64_22, k141_95_42, k141_249_2, k141_119_31, k141_119_32, k141_40_135, k141_280_25, k141_72_3, k141_267_15, k141_298_81, k141_267_31, k141_81_39, k141_236_15, k141_266_11, k141_95_40, k141_172_22, k141_180_10, k141_266_13, k141_270_24, k141_74_2, k141_126_12, k141_286_51, k141_5_33, k141_254_4, k141_280_43, k141_95_54, k141_141_17, k141_220_5, k141_274_15, k141_236_35, k141_254_34, k141_40_117, k141_40_110, k141_98_17, k141_98_18, k141_40_116, k141_259_7, k141_111_74, k141_72_5, k141_72_6, k141_258_74, k141_298_49, k141_40_12, k141_119_30, k141_147_13, k141_158_46, k141_180_21, k141_201_11, k141_286_32, k141_299_5, k141_299_9, k141_95_138, k141_270_17, k141_270_18, k141_270_19, k141_270_21, k141_229_30, k141_232_15, k141_228_3, k141_299_6, k141_73_6, k141_232_16, k141_119_157, k141_298_75, k141_88_91, k141_93_16, k141_93_17, k141_280_14, k141_280_13, k141_93_18, k141_270_20, k141_236_7, k141_119_60, k141_141_24, k141_227_91, k141_238_26, k141_152_31, k141_40_79, k141_64_79, k141_67_1, k141_119_106, k141_232_12, k141_94_76, k141_88_58, k141_258_73, k141_258_76, k141_40_6, k141_64_47, k141_185_2, k141_147_22, k141_270_12, k141_79_17, k141_297_55, k141_267_29, k141_267_32, k141_72_76, k141_237_132, k141_6_66, k141_81_30, k141_152_54, k141_232_17, k141_201_47, k141_94_8, k141_94_7, k141_242_13, k141_40_81, k141_94_72, k141_95_35, k141_286_49, k141_286_52, k141_286_48, k141_81_28, k141_258_88, k141_258_89, k141_143_32, k141_201_3, k141_297_47, k141_79_22, k141_111_168, k141_215_28, k141_6_51, k141_37_46, k141_37_44, k141_37_45, k141_64_89, k141_6_28, k141_111_97, k141_223_32, k141_259_6, k141_236_46, k141_237_25, k141_172_17, k141_95_80, k141_236_8, k141_236_11, k141_274_6, k141_64_48, k141_95_120, k141_108_14, k141_237_111, k141_252_4, k141_258_62, k141_111_154, k141_266_24, k141_40_8, k141_236_3, k141_56_3, k141_60_17, k141_5_9, k141_258_77, k141_6_4, k141_266_4, k141_95_107, k141_201_43, k141_67_2, k141_128_39, k141_14_13, k141_298_72, k141_38_13, k141_218_1, k141_249_81, k141_245_19, k141_286_22, k141_94_23, k141_219_12, k141_111_75, k141_108_5, k141_108_7, k141_14_12, k141_126_15, k141_270_60, k141_45_6, k141_126_16, k141_6_56, k141_45_7, k141_81_19, k141_108_4, k141_185_3, k141_88_90, k141_119_78, k141_94_129, k141_240_2, k141_6_18, k141_95_31, k141_111_169, k141_201_44, k141_267_42, k141_286_63, k141_297_51, k141_72_47, k141_237_145, k141_119_109, k141_126_9, k141_81_20, k141_95_202, k141_111_37, k141_152_29, k141_119_110, k141_126_4, k141_158_4, k141_298_48, k141_111_43, k141_266_22, k141_298_50, k141_6_5, k141_6_3, k141_64_11, k141_128_12, k141_56_17, k141_56_18, k141_236_23, k141_81_41, k141_172_13, k141_81_34, k141_240_3, k141_286_62, k141_95_201, k141_131_3, k141_93_19, k141_274_5, k141_81_27, k141_246_3, k141_201_51, k141_297_45, k141_94_10, k141_94_9, k141_227_80, k141_266_23, k141_40_7, k141_239_34, k141_239_33, k141_266_25